Biosynthesis of secondary metabolites - unclassified in an organism or community that the file does not name
Subsystem of Automatically generated from KEGG database (eljungqvist/eciGEL), a genome-scale metabolic model of an organism or community that the file does not name. It holds 6 reactions and 2 genes.

- Oxygen + Zeaxanthin -> (3S)-3-Hydroxycyclocitral + beta-Citraurin in the cytosol. zeaxanthin:oxygen oxidoreductase (7,8-cleaving) (EC 1.13.11.84), encoded by IB49_02630. Included by getKEGGModelForOrganism (using HMMs)
- Oxygen + beta-Citraurin -> Crocetin dialdehyde + (3S)-3-Hydroxycyclocitral in the cytosol. beta-citraurin:oxygen oxidoreductase (7,8-cleaving) (EC 1.13.11.84), encoded by IB49_02630. Included by getKEGGModelForOrganism (using HMMs)
- H2O + Feruloyl-CoA -> 4-Hydroxy-3-methoxyphenyl-beta-hydroxypropanoyl-CoA in the cytosol. trans-feruloyl-CoA hydratase; (EC 4.2.1.101), encoded by IB49_18375. Included by getKEGGModelForOrganism (using HMMs)
- 4-Hydroxy-3-methoxyphenyl-beta-hydroxypropanoyl-CoA -> H2O + Feruloyl-CoA in the cytosol. trans-feruloyl-CoA hydratase; (reversible) (EC 4.2.1.101), encoded by IB49_18375. Included by getKEGGModelForOrganism (using HMMs)
- 4-Hydroxy-3-methoxyphenyl-beta-hydroxypropanoyl-CoA -> Acetyl-CoA + 4-Hydroxy-3-methoxy-benzaldehyde in the cytosol. 3-hydroxy-3-(4-hydroxy-3-methoxyphenyl)propionyl-CoA:vanillin lyase (acetyl-CoA-forming) (EC 4.1.2.41), encoded by IB49_18375. Included by getKEGGModelForOrganism (using HMMs)
- Acetyl-CoA + 4-Hydroxy-3-methoxy-benzaldehyde -> 4-Hydroxy-3-methoxyphenyl-beta-hydroxypropanoyl-CoA in the cytosol. 3-hydroxy-3-(4-hydroxy-3-methoxyphenyl)propionyl-CoA:vanillin lyase (acetyl-CoA-forming) (reversible) (EC 4.1.2.41), encoded by IB49_18375. Included by getKEGGModelForOrganism (using HMMs)

Genes: IB49_18375, IB49_02630